SRR22360830_bin.22 (ParkinsonLab/Chicken_microbiome): Glycolysis / Gluconeogenesis
Organism: an organism or community that the file does not name
3 reactions.
The model file names no subsystems; reactions are grouped by the subsystem or pathway that their identifiers have in BiGG, VMH, KEGG or MetaCyc, so a group may be only a fragment of its pathway.

reaction | equation | compartment | EC | gene rule | PMID
rxn00247_c0: ATP:oxaloacetate carboxy-lyase (transphosphorylating;phosphoenolpyruvate-forming) | ATP + Oxaloacetate <=> CO2 + ADP + Phosphoenolpyruvate | cytosol | 4.1.1.49 | - | -
rxn00459_c0: 2-phospho-D-glycerate hydro-lyase (phosphoenolpyruvate-forming) | 2-Phospho-D-glycerate <=> H2O + Phosphoenolpyruvate | cytosol | 4.2.1.11 | - | -
rxn00747_c0: D-glyceraldehyde-3-phosphate aldose-ketose-isomerase | Glyceraldehyde3-phosphate <=> Glycerone-phosphate | cytosol | 5.3.1.1 | - | -